Path2Models BMID000000141136: Novobiocin biosynthesis
Organism: Methanococcus maripaludis X1
2 reactions and 5 genes.
The model assigns no subsystems; reactions are grouped by the KEGG pathway of their KEGG reaction, so a group may be only a fragment of its pathway. Arrows are two-way because the pipeline did not curate directions.

1. L-tyrosine:2-oxoglutarate aminotransferase (MNXR32524_i), EC 2.6.1.1, 2.6.1.5, 2.6.1.57, 2.6.1.9
   2-oxoglutarate + L-tyrosine zwitterion ⇌ 3-(4-hydroxyphenyl)pyruvate + L-glutamate  (intracellular)
   Genes: GYY_RS06050 or hisC or MetaCyc_GH1C_103_MONOMER

2. Prephenate:NAD+ oxidoreductase(decarboxylating) (MNXR4402_i), EC 1.3.1.12, 1.3.1.43, 1.3.1.52
   prephenate + NAD(+) ⇌ NADH(2-) + CO(2) + 3-(4-hydroxyphenyl)pyruvate  (intracellular)
   Genes: GYY_RS08245 or MetaCyc_GH1C_1675_MONOMER